One subsystem of AGORA 1.03 Propionibacterium propionicum F0230a, a genome-scale metabolic model of Propionibacterium propionicum F0230a: 18 reactions and 23 genes.

1. aspartate kinase, irreversible
   L-aspartate(1-) + ATP → 4-Phospho-L-aspartate + ADP  (cytosol)
   Genes: 767029.3.peg.2784

2. aspartate-semialdehyde dehydrogenase, EC 1.2.1.11
   L-Aspartate 4-semialdehyde + NADP+ + phosphate ⇌ 4-Phospho-L-aspartate + H+ + NADPH  (cytosol)
   Genes: 767029.3.peg.417

3. choline dehydrogenase, EC 1.1.1, 1.1.1.1
   Choline + NAD+ → betaine aldehyde + H+ + NADH  (cytosol)
   Genes: g.27741.CDS.2035 or g.27741.CDS.865 or g.27741.CDS.1839

4. homoserine dehydrogenase (NADH)
   L-homoserine + NAD+ ⇌ L-Aspartate 4-semialdehyde + H+ + NADH  (cytosol)
   Genes: 767029.3.peg.1366

5. homoserine dehydrogenase (NADPH), EC 1.1.1.3
   L-homoserine + NADP+ ⇌ L-Aspartate 4-semialdehyde + H+ + NADPH  (cytosol)
   Genes: 767029.3.peg.1366

6. homoserine kinase, EC 2.7.1.39
   ATP + L-homoserine → ADP + H+ + O-phosphonato-L-homoserine(2-)  (cytosol)
   Genes: 767029.3.peg.1367

7. Threonine Synthase, EC 4.2.3.1
   H2O + O-phosphonato-L-homoserine(2-) → phosphate + L-threonine  (cytosol)
   Genes: 767029.3.peg.2718

8. L-threonine dehydrogenase, EC 1.1.1.103
   NAD+ + L-threonine → L-2-amino-3-oxobutanoic acid + H+ + NADH  (cytosol)
   Genes: 767029.3.peg.966

9. glycine C-acetyltransferase, EC 2.3.1.29, 2.3.1.37
   Acetyl-CoA + Glycine ⇌ L-2-amino-3-oxobutanoic acid + CoA  (cytosol)
   Genes: 767029.3.peg.965

10. L-Threonine Deaminase, EC 4.3.1.19
   L-threonine → 2-Oxobutanoate + Ammonium  (cytosol)
   Genes: 767029.3.peg.2601

11. 3-Phospho-D-glycerateNAD+ 2-oxidoreductase
   3-Phospho-D-glycerate + NAD+ ⇌ 3-phosphonatooxypyruvate(3-) + H+ + NADH  (cytosol)
   Genes: 767029.3.peg.1353 or 767029.3.peg.50

12. Phosphoserine Transaminase, EC 2.6.1.52
   3-phosphonatooxypyruvate(3-) + L-glutamate(1-) → 2-Oxoglutarate + O-Phospho-L-serine  (cytosol)
   Genes: 767029.3.peg.724

13. Phosphoserine Phosphatase (L-Serine), EC 3.1.3.3
   H2O + O-Phospho-L-serine → phosphate + L-serine  (cytosol)
   Genes: 767029.3.peg.1613 or 767029.3.peg.2454

14. Glycine Hydroxymethyltransferase, Reversible, EC 2.1.2.1
   L-serine + 5,6,7,8-Tetrahydrofolate ⇌ Glycine + H2O + 5,10-Methylenetetrahydrofolate  (cytosol)
   Genes: 767029.3.peg.675

15. glycine-cleavage complex, EC 1.4.4.2
   Glycine + H+ + Lipoylprotein → S-Aminomethyldihydrolipoylprotein + CO2  (cytosol)
   Genes: g.27741.CDS.1710

16. glycine cleavage complex, EC 2.1.2.10
   S-Aminomethyldihydrolipoylprotein + 5,6,7,8-Tetrahydrofolate → Dihydrolipolprotein + 5,10-Methylenetetrahydrofolate + Ammonium  (cytosol)
   Genes: (g.27741.CDS.1003 and g.27741.CDS.1787) or g.27741.CDS.2677

17. glycine-cleavage complex, EC 1.8.1.4
   Dihydrolipolprotein + NAD+ → H+ + Lipoylprotein + NADH  (cytosol)
   Genes: g.27741.CDS.1421 or (g.27741.CDS.1710 and g.27741.CDS.1787) or (unknown gene and g.27741.CDS.1787 and unknown gene)

18. d_Serine deaminase, EC 4.3.1.18
   D-serine → Ammonium + pyruvate  (cytosol)
   Genes: g.27741.CDS.767

Subsystem: Glycine, serine, alanine, and threonine metabolism